One subsystem of 1292.160 (emmamglass/PATHGENN), a genome-scale metabolic model of Staphylococcus warneri: 9 reactions and 7 genes.
The model file names no subsystems; reactions are grouped by the subsystem or pathway that their identifiers have in BiGG, VMH, KEGG or MetaCyc, so a group may be only a fragment of its pathway.
Gene identifiers with a prefix, such as vin:AKJ08_1889, appear to be sequence matches in KEGG and can belong to other species.

reaction | equation | compartment | EC | gene rule | PMID
rxn02969 | 4-Chlorocatechol + O2 → 3-Chloro-cis,cis-muconate + 2 H+ | cytosol | 1.13.11.1 | vin:AKJ08_1889 | -
tetrachlorocatechol:oxygen 1,2-oxidoreductase | Tetrachloro-1,2-benzenediol + O2 → Tetrachloro-cis,cis-muconate + H+ | cytosol | 1.13.11.1 | vin:AKJ08_1889 | -
Chloroacetic acid halidohydrolase | H2O + Chloroacetic acid ⇌ H+ + Cl- + Glycolate | cytosol | 3.8.1.2, 3.8.1.3 | tba:TERMP_01225 or mpz:Marpi_2116 or lfu:HR49_09695 | -
rxn03706 | O2 + 4-Chlorocatechol → 5-Chloro-2-hydroxymuconic semialdehyde + H+ | cytosol | 1.13.11.2 | swa:A284_01915 or sdo:SD1155_08130 | -
4-carboxymethylenebut-2-en-4-olide lactonohydrolase | trans-4-Carboxymethylenebut-2-en-4-olide + H2O ⇌ Maleylacetate + H+ | cytosol | 3.1.1.45 | llu:AKJ09_01258 | -
4-Carboxymethylenebut-2-en-4-olide lactonohydrolase | 4-Carboxymethylenebut-2-en-4-olide + H2O ⇌ H+ + Maleylacetate | cytosol | 3.1.1.45 | llu:AKJ09_01258 | -
4-carboxymethylenebut-2-en-4-olide lactonohydrolase | 2,5-Dichloro-carboxymethylenebut-2-en-4-olide + H2O → 2,5-Dichloro-4-oxohex-2-enedioate + H+ | cytosol | 3.1.1.45 | llu:AKJ09_01258 | -
2,3,5-trichlorodienelactone lactonohydrolase | 2,3,5-Trichlorodienelactone + H2O → 2,3,5-Trichloromaleylacetate + H+ | cytosol | 3.1.1.45 | llu:AKJ09_01258 | -
Protoanemonin lactonohydrolase | Protoanemonin + H2O ⇌ cis-Acetylacrylate + H+ | cytosol | 3.1.1.45 | llu:AKJ09_01258 | -

Genes: vin:AKJ08_1889, tba:TERMP_01225, mpz:Marpi_2116, lfu:HR49_09695, swa:A284_01915, sdo:SD1155_08130, llu:AKJ09_01258

Subsystem: Chlorocyclohexane and chlorobenzene degradation